Glutathione metabolism in Fimbriimonas ginsengisoli Gsoil 348
Subsystem of KBase model GCF_000724625.1, a genome-scale metabolic model of Fimbriimonas ginsengisoli Gsoil 348. It holds 3 reactions and 6 genes.
The model file names no subsystems; reactions are grouped by the subsystem or pathway that their identifiers have in BiGG, VMH, KEGG or MetaCyc, so a group may be only a fragment of its pathway.

1. Glutathione:hydrogen-peroxide oxidoreductase (rxn00205_c0), EC 1.11.1.9
   H2O2 + 2 GSH -> 2 H2O + Oxidized glutathione  (cytosol)
   Genes: OP10G_RS17255

2. glutathione gamma-glutamylaminopeptidase (rxn00350_c0), EC 2.3.2.2, 3.4.19.13
   H2O + GSH <-> L-Glutamate + Cys-Gly  (cytosol)
   Genes: OP10G_RS14800 and OP10G_RS09640

3. L-cysteinylglycine dipeptidase (rxn00650_c0), EC 3.4.11.1, 3.4.11.2, 3.4.11.23
   H2O + Cys-Gly <-> Glycine + L-Cysteine  (cytosol)
   Genes: (OP10G_RS12595 and OP10G_RS02940) or OP10G_RS10670